# Cardiolipin Biosynthesis CL(a-13:0/i-21:0/i-16:0/i-21:0) (SMP0048348, PW049254)

Organism: Homo sapiens
Category: Disease

## Summary
Cardiolipin (CL) is an important component of the inner mitochondrial membrane where it constitutes about 20% of the total lipid composition. It is essential for the optimal function of numerous enzymes that are involved in mitochondrial energy metabolism. (Wikipedia) Cardiolipin biosynthesis occurs mainly in the mitochondria, but there also exists an alternative synthesis route for CDP-diacylglycerol that takes place in the endoplasmic reticulum. This second route may supplement this pathway. All membrane-localized enzymes are coloured dark green in the image. First, dihydroxyacetone phosphate (or glycerone phosphate) from glycolysis is used by the cytosolic enzyme glycerol-3-phosphate dehydrogenase [NAD(+)] to synthesize sn-glycerol 3-phosphate. Second, the mitochondrial outer membrane enzyme glycerol-3-phosphate acyltransferase esterifies an acyl-group to the sn-1 position of sn-glycerol 3-phosphate to form 1-acyl-sn-glycerol 3-phosphate (lysophosphatidic acid or LPA). Third, the enzyme 1-acyl-sn-glycerol-3-phosphate acyltransferase converts LPA into phosphatidic acid (PA or 1,2-diacyl-sn-glycerol 3-phosphate) by esterifying an acyl-group to the sn-2 position of the glycerol backbone. PA is then transferred to the inner mitochondrial membrane to continue cardiolipin synthesis. Fourth, magnesium-dependent phosphatidate cytidylyltransferase catalyzes the conversion of PA into CDP-diacylglycerol. Fifth, CDP-diacylglycerol--glycerol-3-phosphate 3-phosphatidyltransferase synthesizes phosphatidylglycerophosphate (PGP). Sixth, phosphatidylglycerophosphatase and protein-tyrosine phosphatase dephosphorylates PGP to form phosphatidylglycerol (PG). Last, cardiolipin synthase catalyzes the synthesis of cardiolipin by transferring a phosphatidyl group from a second CDP-diacylglycerol to PG. It requires a divalent metal cation cofactor. Newly synthesized cardiolipins undergo remodeling, a process carried out by the enzyme tafazzin. A mutated tafazzin gene disrupts this post-synthetic remodeling and causes Barth syndrome (BTHS), an X-linked human disease (PMID: 16973164). BTHS patients seem to lack acyl specificity and consequently, many potential cardiolipin species can exist (PMID: 16226238).

## Steps
1. NADH + Dihydroxyacetone phosphate + Hydrogen Ion => NAD + Glycerol 3-phosphate; catalysed by Glycerol-3-phosphate dehydrogenase [NAD(+)], cytoplasmic (GPD1)
2. Anteisotridecanoyl-CoA + Glycerol 3-phosphate => Coenzyme A + LPA(a-13:0/0:0); catalysed by Glycerol-3-phosphate acyltransferase 1, mitochondrial (GPAM)
3. Isoheneicosanoyl-CoA + LPA(a-13:0/0:0) => Coenzyme A + PA(a-13:0/i-21:0); catalysed by 1-acyl-sn-glycerol-3-phosphate acyltransferase epsilon (AGPAT5)
4. Cytidine triphosphate + PA(a-13:0/i-21:0) => CDP-DG(a-13:0/i-21:0) + Pyrophosphate; catalysed by Phosphatidate cytidylyltransferase 2 (CDS2); EC 2.7.7.41
5. CDP-DG(a-13:0/i-21:0) + Glycerol 3-phosphate => Cytidine monophosphate + PGP(a-13:0/i-21:0); catalysed by CDP-diacylglycerol--glycerol-3-phosphate 3-phosphatidyltransferase, mitochondrial (PGS1); EC 2.7.8.5
6. PGP(a-13:0/i-21:0) + Water => PG(a-13:0/i-21:0) + Phosphate; catalysed by Phosphatidylglycerophosphatase and protein-tyrosine phosphatase 1 (PTPMT1)
7. CDP-DG(i-16:0/i-21:0) + PG(a-13:0/i-21:0) => Cytidine monophosphate + CL(a-13:0/i-21:0/i-16:0/i-21:0); catalysed by Cardiolipin synthase (CRLS1)

## Linked pathways
Glycolysis via Dihydroxyacetone phosphate

## Proteins
Phosphatidate cytidylyltransferase 2 (CDS2, O95674); Cardiolipin synthase (CRLS1, Q9UJA2); CDP-diacylglycerol--glycerol-3-phosphate 3-phosphatidyltransferase, mitochondrial (PGS1, Q32NB8); Glycerol-3-phosphate acyltransferase 1, mitochondrial (GPAM, Q9HCL2); Glycerol-3-phosphate dehydrogenase [NAD(+)], cytoplasmic (GPD1, P21695); Phosphatidylglycerophosphatase and protein-tyrosine phosphatase 1 (PTPMT1, Q8WUK0); 1-acyl-sn-glycerol-3-phosphate acyltransferase epsilon (AGPAT5, Q9NUQ2)

## Metabolites
Anteisotridecanoyl-CoA; CDP-DG(a-13:0/i-21:0); CDP-DG(i-16:0/i-21:0); CL(a-13:0/i-21:0/i-16:0/i-21:0); Coenzyme A; Cytidine monophosphate; Cytidine triphosphate; Dihydroxyacetone phosphate; Glycerol 3-phosphate; Hydrogen Ion; Isoheneicosanoyl-CoA; LPA(a-13:0/0:0); NAD; NADH; PA(a-13:0/i-21:0); PG(a-13:0/i-21:0); PGP(a-13:0/i-21:0); Phosphate; Pyrophosphate; Water

## References
PMID 16678169, PMID 21173190, PMID 22409430, PMID 18238778, PMID 16460752, PMID 24549054, PMID 7772607, PMID 14702039, PMID 17974005